2702.519 (emmamglass/bacterialvaginosis_interactions): Phenylalanine metabolism
Organism: Gardnerella vaginalis
6 reactions and 10 genes.
The model file names no subsystems; reactions are grouped by the subsystem or pathway that their identifiers have in BiGG, VMH, KEGG or MetaCyc, so a group may be only a fragment of its pathway.
Gene identifiers with a prefix, such as gvg:HMPREF0421_20325, appear to be sequence matches in KEGG and can belong to other species.

1. Phenylalanine Transaminase (rxn38254_c), EC 2.6.1.1, 2.6.1.5, 2.6.1.57
   Phenylpyruvate + L-Glutamate <-> L-Phenylalanine + 2-Oxoglutarate  (cytosol)
   Genes: gvg:HMPREF0421_20325 or gvh:HMPREF9231_0222 or gvg:HMPREF0421_21299

2. N-Benzoylglycine amidohydrolase (rxn01037_c), EC 3.5.1.32
   Hippurate + H2O <-> Glycine + Benzoate  (cytosol)
   Genes: bpsl:WS57_11065

3. 2-phenylacetamide amidohydrolase (rxn32389_c), EC 3.5.1.4
   2-Phenylacetamide + H2O + H+ <-> PACT + NH3  (cytosol)
   Genes: lagg:B0E33_10030 or vei:Veis_0353

4. Phenylacetate-Coa Ligase (rxn30045_c), EC 6.2.1.30
   ATP + CoA + PACT -> Phenylacetyl-CoA + PPi + AMP + 2 H+  (cytosol)
   Genes: dba:Dbac_1405 or dwd:DSCW_47150

5. Acetaldehyde Dehydrogenase (Acetylating) (rxn32711_c), EC 1.2.1.10
   NAD + CoA + Acetaldehyde <-> NADH + Acetyl-CoA + H+  (cytosol)
   Genes: gvh:HMPREF9231_0240

6. Phenylpyruvate keto-enol-isomerase (rxn01004_c), EC 5.3.2.1
   Phenylpyruvate <-> enol-Phenylpyruvate  (cytosol)
   Genes: nop:Nos7524_1812

Genes: gvg:HMPREF0421_20325, gvh:HMPREF9231_0222, gvg:HMPREF0421_21299, bpsl:WS57_11065, lagg:B0E33_10030, vei:Veis_0353, dba:Dbac_1405, dwd:DSCW_47150, gvh:HMPREF9231_0240, nop:Nos7524_1812